Oxidative Phosphorylation in Planococcus antarcticus DSM 14505
Subsystem of KBase model GCF_001687565.2, a genome-scale metabolic model of Planococcus antarcticus DSM 14505. It holds 8 reactions and 14 genes.
The model file names no subsystems; reactions are grouped by the subsystem or pathway that their identifiers have in BiGG, VMH, KEGG or MetaCyc, so a group may be only a fragment of its pathway.

1. hydrogenase (ubiquinone-8: 2 protons), EC 1.18.99.1
   2 H+ [cytosol] + H2 [cytosol] + Ubiquinone-8 [cytosol] -> 2 H+ [extracellular space] + Ubiquinol-8 [cytosol]
   Genes: BBH88_RS05025 and BBH88_RS16640

2. succinate dehyrdogenase
   FADH2 + Ubiquinone-8 -> FAD + H+ + Ubiquinol-8  (cytosol)
   Genes: (BBH88_RS10910 and BBH88_RS07380 and BBH88_RS07385) or BBH88_RS07375

3. quinone reductase, EC 1.6.5.2, 1.6.5.3
   NADH + H+ + 2-Demethylmenaquinone 8 -> NAD + 2-Demethylmenaquinol 8  (cytosol)
   Genes: BBH88_RS06220 and BBH88_RS06200

4. Nitrate reductase (Ubiquinol-8), EC 1.7.99.4
   2 H+ [cytosol] + Nitrate [cytosol] + Ubiquinol-8 [cytosol] -> H2O [cytosol] + 2 H+ [extracellular space] + Nitrite [cytosol] + Ubiquinone-8 [cytosol]
   Genes: BBH88_RS11490 and BBH88_RS11485 and BBH88_RS11495 and BBH88_RS11500

5. Nitrate reductase (Menaquinol-8)
   2 H+ [cytosol] + Nitrate [cytosol] + Menaquinol 8 [cytosol] <-> H2O [cytosol] + 2 H+ [extracellular space] + Nitrite [cytosol] + Menaquinone 8 [cytosol]
   Genes: BBH88_RS11490 and BBH88_RS11485 and BBH88_RS11495 and BBH88_RS11500

6. NADH dehydrogenase (menaquinone-8 & 0 protons), EC 1.6.5.3
   NADH + H+ + Menaquinone 8 -> NAD + Menaquinol 8  (cytosol)
   Genes: BBH88_RS06220 and BBH88_RS06200

7. cytochrome oxidase bd (menaquinol-8: 2 protons)
   0.5 O2 [cytosol] + 2 H+ [cytosol] + Menaquinol 8 [cytosol] -> H2O [cytosol] + 2 H+ [extracellular space] + Menaquinone 8 [cytosol]
   Genes: BBH88_RS05025 or BBH88_RS05030 or BBH88_RS07375

8. glycerol-3-phosphate dehydrogenase (menaquinone-8), EC 1.1.99.5
   Glycerol-3-phosphate + Menaquinone 8 -> Glycerone-phosphate + Menaquinol 8  (cytosol)
   Genes: BBH88_RS13700

Genes: BBH88_RS05025, BBH88_RS16640, BBH88_RS10910, BBH88_RS07380, BBH88_RS07385, BBH88_RS07375, BBH88_RS06220, BBH88_RS06200, BBH88_RS13700, BBH88_RS11490, BBH88_RS11485, BBH88_RS11495, BBH88_RS11500, BBH88_RS05030